One subsystem of AGORA2 Enterococcus faecium EnGen0318, a genome-scale metabolic model of Enterococcus faecium EnGen0318, version 2.01: 4 reactions and 7 genes.

- Adenine + 5-Phospho-alpha-D-ribose 1-diphosphate => AMP + Diphosphate in the cytosol. Adenine Phosphoribosyltransferase (EC 2.4.2.7, 2.4.2.8), encoded by UKI_RS17395 or E6A31_RS06125.
- Guanine + 5-Phospho-alpha-D-ribose 1-diphosphate => GMP + Diphosphate in the cytosol. Guanine Phosphoribosyltransferase (EC 2.4.2.22, 2.4.2.7, 2.4.2.8), encoded by UKI_RS13335.
- Hypoxanthine + 5-Phospho-alpha-D-ribose 1-diphosphate => IMP + Diphosphate in the cytosol. Hypoxanthine Phosphoribosyltransferase (Hypoxanthine) (EC 2.4.2.8), encoded by UKI_RS13335.
- 5-Phospho-alpha-D-ribose 1-diphosphate + uracil => Diphosphate + UMP in the cytosol. uracil phosphoribosyltransferase (EC 2.4.2.9), encoded by UKI_RS17190 and (UKI_RS09155 or UKI_RS17190 or upp or WP_002294855.1).

Subsystem: Nucleotide salvage pathway